# De Novo Triacylglycerol Biosynthesis TG(24:0/15:0/22:6(4Z,7Z,10Z,13Z,16Z,19Z)) (SMP0020113, PW020988)

Organism: Homo sapiens
Category: Metabolite Pathway / Metabolic

## Description
A triglyceride (TG, triacylglycerol, TAG, or triacylglyceride) is an ester derived from glycerol and three fatty acids. Triglycerides are the main constituents of body fat in humans and other animals, as well as vegetable fat. They are also present in the blood to enable the bidirectional transference of adipose fat and blood glucose from the liver, and are a major component of human skin oils. (Wikipedia) De novo biosynthesis of triglycerides is also known as the phosphatidic acid pathway, and it is mainly associated with the liver and adipose tissue. All membrane-localized enzymes are coloured dark green in the image. First, dihydroxyacetone phosphate (or glycerone phosphate) from glycolysis is used by the cytosolic enzyme glycerol-3-phosphate dehydrogenase [NAD(+)] to synthesize sn-glycerol 3-phosphate. Second, the mitochondrial outer membrane enzyme glycerol-3-phosphate acyltransferase esterifies an acyl-group to the sn-1 position of sn-glycerol 3-phosphate to form 1-acyl-sn-glycerol 3-phosphate (lysophosphatidic acid or LPA). The next three steps are localized to the endoplasmic reticulum membrane. The enzyme 1-acyl-sn-glycerol-3-phosphate acyltransferase converts LPA into phosphatidic acid (1,2-diacyl-sn-glycerol 3-phosphate) by esterifying an acyl-group to the sn-2 position of the glycerol backbone. Next, magnesium-dependent phosphatidate phosphatase catalyzes the conversion of phosphatidic acid into diacylglycerol. Last, the enzyme diacylglycerol O-acyltransferase synthesizes triacylglycerol from diacylglycerol and a fatty acyl-CoA.

## Proteins
Glycerol-3-phosphate acyltransferase 1, mitochondrial (GPAM, Q9HCL2); Glycerol-3-phosphate dehydrogenase [NAD(+)], cytoplasmic (GPD1, P21695); 1-acyl-sn-glycerol-3-phosphate acyltransferase alpha (AGPAT1, Q99943); Diacylglycerol O-acyltransferase 1 (DGAT1, O75907); Phosphatidate phosphatase LPIN1 (LPIN1, Q14693)

## Metabolites
Coenzyme A; DG(24:0/15:0/0:0); Dihydroxyacetone phosphate; Docosahexaenoyl-CoA; Glycerol 3-phosphate; Hydrogen Ion; LPA(24:0/0:0); NAD; NADH; PA(24:0/15:0); Pentadecanoyl-CoA; Phosphate; TG(24:0/15:0/22:6(4Z,7Z,10Z,13Z,16Z,19Z)); Tetracosanoyl-CoA; Water

## Steps
1. NADH + Dihydroxyacetone phosphate + Hydrogen Ion => NAD + Glycerol 3-phosphate; catalysed by Glycerol-3-phosphate dehydrogenase [NAD(+)], cytoplasmic (GPD1)
2. Tetracosanoyl-CoA + Glycerol 3-phosphate => Coenzyme A + LPA(24:0/0:0); catalysed by Glycerol-3-phosphate acyltransferase 1, mitochondrial (GPAM)
3. Pentadecanoyl-CoA + LPA(24:0/0:0) => Coenzyme A + PA(24:0/15:0); catalysed by 1-acyl-sn-glycerol-3-phosphate acyltransferase alpha (AGPAT1)
4. Water + PA(24:0/15:0) => Phosphate + DG(24:0/15:0/0:0); catalysed by Phosphatidate phosphatase LPIN1 (LPIN1)
5. Docosahexaenoyl-CoA + DG(24:0/15:0/0:0) => Coenzyme A + TG(24:0/15:0/22:6(4Z,7Z,10Z,13Z,16Z,19Z)); catalysed by Diacylglycerol O-acyltransferase 1 (DGAT1)

## Linked pathways
Glycolysis via Dihydroxyacetone phosphate

## References
PMID 18238778, PMID 21873652, PMID 16214399, PMID 8944226, PMID 24549054, PMID 7772607, PMID 14702039, PMID 17974005